GCA_003697165.2 (dienerlab/2026_strain_course): phosphinothricin tripeptide biosynthesis
Organism: an organism or community that the file does not name
3 reactions and 1 gene.

1. 1-Carboxyvinyl carboxyphosphonate phosphorylmutase (decarboxylating), EC 2.7.8.23
   H+ + Carboxyphosphonoenolpyruvate <-> CO2 + (Hydroxyphosphinyl)pyruvate  (cytosol)
   Genes: CP033092_2_3449

2. carboxyphosphonopyruvate carboxy-lyase, EC 2.7.8.23
   Carboxyphosphonopyruvate <-> 2 H+ + CO2 + (Hydroxyphosphinyl)pyruvate  (cytosol)
   Genes: CP033092_2_3449

3. 1-carboxyvinyl carboxyphosphonate phosphorylmutase, EC 2.7.8.23
   3 H+ + Carboxyphosphonoenolpyruvate <-> Carboxyphosphonopyruvate  (cytosol)
   Genes: CP033092_2_3449